A KEGG organism pathway
Organism: Runella slithyformis (Prokaryotes > Bacteria > Bacteroidota > Runella) (part 1 of 2)
Projected from a reference pathway through KEGG orthologs, so not all of it need apply to this organism.

## Reaction sequence 1
(1) D-Fructose 6-phosphate + D-Glyceraldehyde 3-phosphate <=> D-Erythrose 4-phosphate + D-Xylulose 5-phosphate (R01067, EC 2.2.1.1). Catalysed by transketolase: Runsl_3656, Runsl_3660, Runsl_3968, Runsl_3971.
(2) D-Erythrose 4-phosphate + D-Fructose 6-phosphate <=> Sedoheptulose 7-phosphate + D-Glyceraldehyde 3-phosphate. Sedoheptulose 7-phosphate + D-Glyceraldehyde 3-phosphate <=> D-Erythrose 4-phosphate + D-Fructose 6-phosphate (R08575, EC 2.2.1.2). Catalysed by transaldolase: Runsl_0202, Runsl_1286.
(3) Sedoheptulose 7-phosphate + D-Glyceraldehyde 3-phosphate <=> D-Ribose 5-phosphate + D-Xylulose 5-phosphate (R01641, EC 2.2.1.1). Catalysed by transketolase: Runsl_3656, Runsl_3660, Runsl_3968, Runsl_3971.
(4) D-Xylulose 5-phosphate <=> D-Ribulose 5-phosphate. D-Ribulose 5-phosphate <=> D-Xylulose 5-phosphate (R01529, EC 5.1.3.1). Catalysed by ribulose-phosphate 3-epimerase: Runsl_4397.
(5) D-Ribulose 5-phosphate <=> D-Ribose 5-phosphate. D-Ribose 5-phosphate <=> D-Ribulose 5-phosphate (R01056, EC 5.3.1.6). Catalysed by ribose 5-phosphate isomerase B: Runsl_4861.

## Reaction sequence 2
(1) D-Galacturonate <=> D-Tagaturonate (R01983, EC 5.3.1.12). Catalysed by glucuronate isomerase: Runsl_2283.
(2) D-Tagaturonate <=> D-Altronate. D-Altronate + NAD+ <=> D-Tagaturonate + NADH + H+ (R02555, EC 1.1.1.58). Catalysed by tagaturonate reductase: Runsl_2062, Runsl_2282.
(3) D-Altronate <=> 2-Dehydro-3-deoxy-D-gluconate. D-Altronate <=> 2-Dehydro-3-deoxy-D-gluconate + H2O (R01540, EC 4.2.1.7). Catalysed by altronate hydrolase: Runsl_5754.
(4) 2-Dehydro-3-deoxy-D-gluconate <=> 2-Dehydro-3-deoxy-6-phospho-D-gluconate. ATP + 2-Dehydro-3-deoxy-D-gluconate <=> ADP + 2-Dehydro-3-deoxy-6-phospho-D-gluconate (R01541, EC 2.7.1.45). Catalysed by 2-dehydro-3-deoxygluconokinase: Runsl_2284, Runsl_3991.
(5) 2-Dehydro-3-deoxy-6-phospho-D-gluconate <=> Pyruvate + D-Glyceraldehyde 3-phosphate. 2-Dehydro-3-deoxy-6-phospho-D-gluconate <=> D-Glyceraldehyde 3-phosphate + Pyruvate (R05605, EC 4.1.2.14). Catalysed by 2-dehydro-3-deoxyphosphogluconate aldolase / (4S)-4-hydroxy-2-oxoglutarate aldolase: Runsl_2285, Runsl_5021.

## Reaction sequence 3
(1) Phosphoenolpyruvate + CO2 <=> Oxaloacetate. Orthophosphate + Oxaloacetate <=> H2O + Phosphoenolpyruvate + CO2 (R00345, EC 4.1.1.31). Catalysed by phosphoenolpyruvate carboxylase: Runsl_1765.
(2) Oxaloacetate <=> (S)-Malate. (S)-Malate + NAD+ <=> Oxaloacetate + NADH + H+ (R00342, EC 1.1.1.37). Catalysed by malate dehydrogenase: Runsl_1624.

## Reaction sequence 4 (genes listed for only part of it)
(1) Acetyl-CoA <=> Pyruvate. 2 Reduced ferredoxin + Acetyl-CoA + CO2 + 2 H+ <=> 2 Oxidized ferredoxin + Pyruvate + CoA (R01196, EC 1.2.7.11). Catalysed by 2-oxoglutarate/2-oxoacid ferredoxin oxidoreductase subunit alpha: Runsl_4913; 2-oxoglutarate/2-oxoacid ferredoxin oxidoreductase subunit beta: Runsl_4910.
(2) Pyruvate <=> Phosphoenolpyruvate. ATP + Pyruvate + H2O <=> AMP + Phosphoenolpyruvate + Orthophosphate (R00199, EC 2.7.9.2). Catalysed by pyruvate, water dikinase: Runsl_0444, Runsl_0445.
(3) Phosphoenolpyruvate <=> Oxaloacetate. Reaction R00345 (Runsl_1765), as in step 1 of reaction sequence 3.
(4) Oxaloacetate <=> (S)-Malate. Reaction R00342 (Runsl_1624), as in step 2 of reaction sequence 3.
(5) (S)-Malate <=> Fumarate. (S)-Malate <=> Fumarate + H2O (R01082, EC 4.2.1.2). Catalysed by fumarate hydratase, class II: Runsl_2905.
(6) Fumarate <=> Succinate. Quinone + Succinate <=> Hydroquinone + Fumarate (R02164, EC 1.3.5.1). Catalysed by succinate dehydrogenase flavoprotein subunit: Runsl_4724; succinate dehydrogenase iron-sulfur subunit: Runsl_4725; succinate dehydrogenase cytochrome b subunit: Runsl_4723.
(7) Succinate <=> Succinyl-CoA. ATP + Succinate + CoA <=> ADP + Orthophosphate + Succinyl-CoA (R00405, EC 6.2.1.5). Catalysed by succinyl-CoA synthetase alpha subunit: Runsl_3514; succinyl-CoA synthetase beta subunit: Runsl_4147.
(8) Succinyl-CoA <=> Succinate semialdehyde. Reaction R09280. No gene is listed for this step.
(9) Succinate semialdehyde <=> 4-Hydroxybutanoic acid. Reaction R09281. No gene is listed for this step.
(10) 4-Hydroxybutanoic acid <=> 4-Hydroxybutyryl-CoA. Reaction R09279. No gene is listed for this step.
(11) 4-Hydroxybutyryl-CoA <=> Crotonoyl-CoA. 4-Hydroxybutyryl-CoA <=> Crotonoyl-CoA + H2O (R10782, EC 4.2.1.120). Catalysed by 4-hydroxybutyryl-CoA dehydratase / vinylacetyl-CoA-Delta-isomerase: Runsl_1400.
(12) Crotonoyl-CoA <=> (S)-3-Hydroxybutanoyl-CoA. (S)-3-Hydroxybutanoyl-CoA <=> Crotonoyl-CoA + H2O (R03026, EC 4.2.1.17). Catalysed by 3-hydroxyacyl-CoA dehydrogenase / enoyl-CoA hydratase / 3-hydroxybutyryl-CoA epimerase: Runsl_5517.
(13) (S)-3-Hydroxybutanoyl-CoA <=> Acetoacetyl-CoA. (S)-3-Hydroxybutanoyl-CoA + NAD+ <=> Acetoacetyl-CoA + NADH + H+ (R01975, EC 1.1.1.35). Catalysed by 3-hydroxyacyl-CoA dehydrogenase / enoyl-CoA hydratase / 3-hydroxybutyryl-CoA epimerase: Runsl_5517; 3-hydroxyacyl-CoA dehydrogenase: Runsl_1746.
(14) Acetoacetyl-CoA <=> Acetyl-CoA. 2 Acetyl-CoA <=> CoA + Acetoacetyl-CoA (R00238, EC 2.3.1.16, 2.3.1.9). Catalysed by acetyl-CoA C-acetyltransferase: Runsl_1649, Runsl_5518; acetyl-CoA acyltransferase: Runsl_0602.

## Reaction sequence 5 (genes listed for only part of it)
(1) Acetyl-CoA <=> Pyruvate. Reaction R01196 (Runsl_4913, Runsl_4910), as in step 1 of reaction sequence 4.
(2) Pyruvate <=> Phosphoenolpyruvate. Reaction R00199 (Runsl_0444, Runsl_0445), as in step 2 of reaction sequence 4.
(3) Phosphoenolpyruvate <=> Oxaloacetate. Reaction R00345 (Runsl_1765), as in step 1 of reaction sequence 3.
(4) Oxaloacetate <=> (S)-Malate. Reaction R00342 (Runsl_1624), as in step 2 of reaction sequence 3.
(5) (S)-Malate <=> Fumarate. Reaction R01082 (Runsl_2905), as in step 5 of reaction sequence 4.
(6) Fumarate <=> Succinate. Reaction R02164 (Runsl_4724, Runsl_4725, Runsl_4723), as in step 6 of reaction sequence 4.
(7) Succinate <=> Succinyl-CoA. Reaction R00405 (Runsl_3514, Runsl_4147), as in step 7 of reaction sequence 4.
(8) Succinyl-CoA <=> 2-Oxoglutarate. 2 Reduced ferredoxin + Succinyl-CoA + CO2 + 2 H+ <=> 2 Oxidized ferredoxin + 2-Oxoglutarate + CoA (R01197, EC 1.2.7.11, 1.2.7.3). Catalysed by 2-oxoglutarate/2-oxoacid ferredoxin oxidoreductase subunit alpha: Runsl_4913; 2-oxoglutarate/2-oxoacid ferredoxin oxidoreductase subunit beta: Runsl_4910.
(9) 2-Oxoglutarate <=> Isocitrate. Isocitrate + NADP+ <=> 2-Oxoglutarate + CO2 + NADPH + H+ (R00267, EC 1.1.1.42). Catalysed by isocitrate dehydrogenase: Runsl_1082, Runsl_3388.
(10) Isocitrate <=> cis-Aconitate. Isocitrate <=> cis-Aconitate + H2O (R01900, EC 4.2.1.3). Catalysed by aconitate hydratase: Runsl_4946.
(11) cis-Aconitate <=> Citrate. Citrate <=> cis-Aconitate + H2O (R01325, EC 4.2.1.3). Catalysed by aconitate hydratase: Runsl_4946.
(12) Citrate <=> (3S)-Citryl-CoA. Reaction R01322. No gene is listed for this step.
(13) (3S)-Citryl-CoA <=> Oxaloacetate + Acetyl-CoA. Reaction R00354. No gene is listed for this step.

## Reaction sequence 6 (genes listed for only part of it)
(1) CO2 + D-Ribulose 1,5-bisphosphate <=> 3-Phospho-D-glycerate. Reaction R00024. No gene is listed for this step.
(2) 3-Phospho-D-glycerate <=> 3-Phospho-D-glyceroyl phosphate. ATP + 3-Phospho-D-glycerate <=> ADP + 3-Phospho-D-glyceroyl phosphate (R01512, EC 2.7.2.3). Catalysed by phosphoglycerate kinase: Runsl_2288.
(3) 3-Phospho-D-glyceroyl phosphate <=> D-Glyceraldehyde 3-phosphate. D-Glyceraldehyde 3-phosphate + Orthophosphate + NAD+ <=> 3-Phospho-D-glyceroyl phosphate + NADH + H+ (R01061, EC 1.2.1.12). Catalysed by glyceraldehyde 3-phosphate dehydrogenase (phosphorylating): Runsl_4576.
(4) D-Glyceraldehyde 3-phosphate <=> Glycerone phosphate (R01015, EC 5.3.1.1). Catalysed by triosephosphate isomerase (TIM): Runsl_5553.
(5) D-Glyceraldehyde 3-phosphate + Glycerone phosphate <=> D-Fructose 1,6-bisphosphate. D-Fructose 1,6-bisphosphate <=> Glycerone phosphate + D-Glyceraldehyde 3-phosphate (R01068, EC 4.1.2.13). Catalysed by fructose-bisphosphate aldolase, class II: Runsl_2592.
(6) D-Fructose 1,6-bisphosphate <=> D-Fructose 6-phosphate. D-Fructose 1,6-bisphosphate + H2O <=> D-Fructose 6-phosphate + Orthophosphate (R00762, EC 3.1.3.11). Catalysed by fructose-1,6-bisphosphatase I: Runsl_5549.
(7) D-Fructose 6-phosphate + D-Glyceraldehyde 3-phosphate <=> D-Erythrose 4-phosphate + D-Xylulose 5-phosphate. Reaction R01067 (Runsl_3656, Runsl_3660, Runsl_3968, Runsl_3971), as in step 1 of reaction sequence 1.
(8) D-Erythrose 4-phosphate + Glycerone phosphate <=> Sedoheptulose 1,7-bisphosphate. Sedoheptulose 1,7-bisphosphate <=> Glycerone phosphate + D-Erythrose 4-phosphate (R01829, EC 4.1.2.13). Catalysed by fructose-bisphosphate aldolase, class II: Runsl_2592.
(9) From the product of step 7: D-Erythrose 4-phosphate + D-Fructose 6-phosphate <=> Sedoheptulose 7-phosphate + D-Glyceraldehyde 3-phosphate. Reaction R08575 (Runsl_0202, Runsl_1286), as in step 2 of reaction sequence 1.
(10) From the product of step 8: Sedoheptulose 1,7-bisphosphate <=> Sedoheptulose 7-phosphate. Reaction R01845. No gene is listed for this step.
(11) Sedoheptulose 7-phosphate + D-Glyceraldehyde 3-phosphate <=> D-Ribose 5-phosphate + D-Xylulose 5-phosphate. Reaction R01641 (Runsl_3656, Runsl_3660, Runsl_3968, Runsl_3971), as in step 3 of reaction sequence 1.
(12) D-Ribose 5-phosphate <=> D-Ribulose 5-phosphate. Reaction R01056 (Runsl_4861), as in step 5 of reaction sequence 1.
(13) From the product of step 11: D-Xylulose 5-phosphate <=> D-Ribulose 5-phosphate. Reaction R01529 (Runsl_4397), as in step 4 of reaction sequence 1.
(14) D-Ribulose 5-phosphate <=> D-Ribulose 1,5-bisphosphate. Reaction R01523. No gene is listed for this step.

## Reaction sequence 7 (genes listed for only part of it)
(1) beta-D-Glucose 6-phosphate <=> D-Glucono-1,5-lactone 6-phosphate. Reaction R02736 or R10907. No gene is listed for this step.
(2) D-Glucono-1,5-lactone 6-phosphate <=> 6-Phospho-D-gluconate. D-Glucono-1,5-lactone 6-phosphate + H2O <=> 6-Phospho-D-gluconate (R02035, EC 3.1.1.31). Catalysed by 6-phosphogluconolactonase: Runsl_2242.
(3) 6-Phospho-D-gluconate <=> D-Ribulose 5-phosphate. 6-Phospho-D-gluconate + NADP+ <=> D-Ribulose 5-phosphate + CO2 + NADPH + H+ (R01528, EC 1.1.1.44). Catalysed by 6-phosphogluconate dehydrogenase: Runsl_4488. Alternatively: 6-Phospho-D-gluconate + NAD+ <=> D-Ribulose 5-phosphate + CO2 + NADH + H+ (R10221, EC 1.1.1.343). Catalysed by 6-phosphogluconate dehydrogenase: Runsl_4488.
(4) D-Ribulose 5-phosphate <=> D-Xylulose 5-phosphate. Reaction R01529 (Runsl_4397), as in step 4 of reaction sequence 1.
(5) From the product of step 3: D-Ribulose 5-phosphate <=> D-Ribose 5-phosphate. Reaction R01056 (Runsl_4861), as in step 5 of reaction sequence 1.
(6) D-Ribose 5-phosphate + D-Xylulose 5-phosphate <=> Sedoheptulose 7-phosphate + D-Glyceraldehyde 3-phosphate. Reaction R01641 (Runsl_3656, Runsl_3660, Runsl_3968, Runsl_3971), as in step 3 of reaction sequence 1.
(7) Sedoheptulose 7-phosphate + D-Glyceraldehyde 3-phosphate <=> D-Erythrose 4-phosphate + D-Fructose 6-phosphate. Reaction R08575 (Runsl_0202, Runsl_1286), as in step 2 of reaction sequence 1.
(8) D-Erythrose 4-phosphate + D-Xylulose 5-phosphate <=> D-Fructose 6-phosphate + D-Glyceraldehyde 3-phosphate. Reaction R01067 (Runsl_3656, Runsl_3660, Runsl_3968, Runsl_3971), as in step 1 of reaction sequence 1.
(9) D-Fructose 6-phosphate <=> alpha-D-Glucose 6-phosphate. alpha-D-Glucose 6-phosphate <=> D-Fructose 6-phosphate (R13199, EC 5.3.1.9). Catalysed by glucose-6-phosphate isomerase: Runsl_4028.
(10) alpha-D-Glucose 6-phosphate <=> beta-D-Glucose 6-phosphate (R02739, EC 5.3.1.9). Catalysed by glucose-6-phosphate isomerase: Runsl_4028.

## Reaction sequence 8 (genes listed for only part of it)
(1) Oxaloacetate + Propanoyl-CoA <=> 2-Methylcitrate. Reaction R00931. No gene is listed for this step.
(2) 2-Methylcitrate <=> 2-Methyl-trans-aconitate. Reaction R11263. No gene is listed for this step.
(3) 2-Methyl-trans-aconitate <=> (Z)-But-2-ene-1,2,3-tricarboxylate. Reaction R11264. No gene is listed for this step.
(4) (Z)-But-2-ene-1,2,3-tricarboxylate <=> (2S,3R)-3-Hydroxybutane-1,2,3-tricarboxylate. (2S,3R)-3-Hydroxybutane-1,2,3-tricarboxylate <=> (Z)-But-2-ene-1,2,3-tricarboxylate + H2O (R04425, EC 4.2.1.99). Catalysed by aconitate hydratase A / 2-methylisocitrate dehydratase: Runsl_4946.
(5) (2S,3R)-3-Hydroxybutane-1,2,3-tricarboxylate <=> Succinate. Reaction R00409. No gene is listed for this step.
(6) Succinate <=> Fumarate. Reaction R02164 (Runsl_4724, Runsl_4725, Runsl_4723), as in step 6 of reaction sequence 4.
(7) Fumarate <=> (S)-Malate. Reaction R01082 (Runsl_2905), as in step 5 of reaction sequence 4.
(8) (S)-Malate <=> Oxaloacetate. Reaction R00342 (Runsl_1624), as in step 2 of reaction sequence 3. Alternatively: (S)-Malate + Quinone <=> Oxaloacetate + Hydroquinone (R00361, EC 1.1.5.4). Catalysed by malate dehydrogenase (quinone): Runsl_4380.

## Reaction sequence 9 (genes listed for only part of it)
(1) Sulfate <=> Adenylyl sulfate. ATP + Sulfate <=> Diphosphate + Adenylyl sulfate (R00529, EC 2.7.7.4). Catalysed by sulfate adenylyltransferase subunit 1: Runsl_2133; sulfate adenylyltransferase subunit 2: Runsl_2132.
(2) Adenylyl sulfate <=> 3'-Phosphoadenylyl sulfate. Reaction R00509. No gene is listed for this step.
(3) 3'-Phosphoadenylyl sulfate <=> Sulfite. Thioredoxin + 3'-Phosphoadenylyl sulfate <=> Thioredoxin disulfide + Sulfite + Adenosine 3',5'-bisphosphate (R02021, EC 1.8.4.8). Catalysed by phosphoadenosine phosphosulfate reductase: Runsl_2130.
(4) Sulfite <=> Hydrogen sulfide. Hydrogen sulfide + 3 NADP+ + 3 H2O <=> Sulfite + 3 NADPH + 3 H+ (R00858, EC 1.8.1.2). Catalysed by sulfite reductase (NADPH) flavoprotein alpha-component: Runsl_4661. Alternatively: Hydrogen sulfide + 6 Oxidized ferredoxin + 3 H2O <=> Sulfite + 6 Reduced ferredoxin + 6 H+ (R00859, EC 1.8.7.1). Catalysed by sulfite reductase (ferredoxin): Runsl_2535.

## Reaction sequence 10 (genes listed for only part of it)
(1) Phosphoenolpyruvate <=> (2R)-O-Phospho-3-sulfolactate. (2R)-O-Phospho-3-sulfolactate <=> Sulfite + Phosphoenolpyruvate (R07476, EC 4.4.1.19). Catalysed by phosphosulfolactate synthase: Runsl_3058.
(2) (2R)-O-Phospho-3-sulfolactate <=> (2R)-3-Sulfolactate. (2R)-O-Phospho-3-sulfolactate + H2O <=> (2R)-3-Sulfolactate + Orthophosphate (R05789, EC 3.1.3.71). Catalysed by 2-phosphosulfolactate phosphatase: Runsl_2300.
(3) (2R)-3-Sulfolactate <=> 3-Sulfopyruvate. (2R)-3-Sulfolactate + NAD+ <=> 3-Sulfopyruvate + NADH + H+ (R07136, EC 1.1.1.37). Catalysed by malate dehydrogenase: Runsl_1624.
(4) 3-Sulfopyruvate <=> Sulfoacetaldehyde. Reaction R05774. No gene is listed for this step.
(5) Sulfoacetaldehyde <=> Coenzyme M. Reaction R09153. No gene is listed for this step.

## Reaction sequence 11
(1) Nitrate <=> Nitrite. Nitrite + H2O + 2 Oxidized ferredoxin <=> Nitrate + 2 Reduced ferredoxin (R00791, EC 1.7.7.2). Catalysed by ferredoxin-nitrate reductase: Runsl_2582.
(2) Nitrite <=> Ammonia. Ammonia + 3 NAD+ + 2 H2O <=> Nitrite + 3 NADH + 3 H+ (R00787, EC 1.7.1.15). Catalysed by nitrite reductase (NADH) large subunit: Runsl_2437; nitrite reductase (NADH) small subunit: Runsl_2436.

## Further reactions
  Acetyl-CoA <=> Malonyl-CoA. ATP + Acetyl-CoA + HCO3- <=> ADP + Orthophosphate + Malonyl-CoA (R00742, EC 6.4.1.2). Catalysed by acetyl-CoA carboxylase, biotin carboxylase subunit: Runsl_2684; acetyl-CoA carboxylase carboxyl transferase subunit alpha: Runsl_4553; acetyl-CoA carboxylase carboxyl transferase subunit beta: Runsl_1775; acetyl-CoA carboxylase biotin carboxyl carrier protein: Runsl_2685.
  3-Hydroxypropionyl-CoA <=> Propenoyl-CoA. 3-Hydroxypropionyl-CoA <=> Propenoyl-CoA + H2O (R03045, EC 4.2.1.17). Catalysed by 3-hydroxyacyl-CoA dehydrogenase / enoyl-CoA hydratase / 3-hydroxybutyryl-CoA epimerase: Runsl_5517.
  Propanoyl-CoA <=> (S)-Methylmalonyl-CoA. ATP + Propanoyl-CoA + HCO3- <=> ADP + Orthophosphate + (S)-Methylmalonyl-CoA (R01859, EC 6.4.1.3). Catalysed by propionyl-CoA carboxylase beta subunit: Runsl_3164.
  (S)-Methylmalonyl-CoA <=> (R)-Methylmalonyl-CoA. (R)-Methylmalonyl-CoA <=> (S)-Methylmalonyl-CoA (R02765, EC 5.1.99.1). Catalysed by methylmalonyl-CoA/ethylmalonyl-CoA epimerase: Runsl_5441.
  (R)-Methylmalonyl-CoA <=> Succinyl-CoA (R00833, EC 5.4.99.2). Catalysed by methylmalonyl-CoA mutase: Runsl_5646, Runsl_5647.
  (2S)-Ethylmalonyl-CoA <=> (2R)-Ethylmalonyl-CoA (R09979, EC 5.1.99.1). Catalysed by methylmalonyl-CoA/ethylmalonyl-CoA epimerase: Runsl_5441.
  Oxaloacetate + Acetyl-CoA <=> Citrate. Citrate + CoA <=> Acetyl-CoA + H2O + Oxaloacetate (R00351, EC 2.3.3.1). Catalysed by citrate synthase: Runsl_5576.
  Isocitrate <=> Oxalosuccinate. Isocitrate + NADP+ <=> Oxalosuccinate + NADPH + H+ (R01899, EC 1.1.1.42). Catalysed by isocitrate dehydrogenase: Runsl_1082, Runsl_3388.
  Oxalosuccinate <=> 2-Oxoglutarate. Oxalosuccinate <=> 2-Oxoglutarate + CO2 (R00268, EC 1.1.1.42). Catalysed by isocitrate dehydrogenase: Runsl_1082, Runsl_3388.
  2-Oxoglutarate <=> L-Glutamate. L-Glutamate + NADP+ + H2O <=> 2-Oxoglutarate + Ammonia + NADPH + H+ (R00248, EC 1.4.1.13). Catalysed by glutamate synthase (NADPH) large chain: Runsl_4388; glutamate synthase (NADPH) small chain: Runsl_4387.
  5-Oxopentanoate <=> Glutarate. 5-Oxopentanoate + NAD+ + H2O <=> Glutarate + NADH + H+ (R02401, EC 1.2.1.20). Catalysed by succinate-semialdehyde dehydrogenase / glutarate-semialdehyde dehydrogenase: Runsl_0442.
  (S)-2-Hydroxyglutarate <=> 2-Oxoglutarate. (S)-2-Hydroxyglutarate + Quinone <=> 2-Oxoglutarate + Hydroquinone (R12217, EC 1.1.5.13). Catalysed by (S)-2-hydroxyglutarate dehydrogenase: Runsl_2408.
  Glutaryl-CoA <=> Crotonoyl-CoA. Glutaryl-CoA + Electron-transferring flavoprotein <=> Crotonoyl-CoA + Reduced electron-transferring flavoprotein + CO2 (R02488, EC 1.3.8.6). Catalysed by glutaryl-CoA dehydrogenase: Runsl_4530.
  L-2-Aminoadipate 6-semialdehyde <=> L-2-Aminoadipate (R13037). Catalysed by L-aminoadipate-semialdehyde dehydrogenase: Runsl_0034.
  Glycine <=> L-Serine. 5,10-Methylenetetrahydrofolate + Glycine + H2O <=> Tetrahydrofolate + L-Serine (R00945, EC 2.1.2.1). Catalysed by glycine hydroxymethyltransferase: Runsl_1492.
  D-Glycerate <=> 2-Phospho-D-glycerate. D-Glycerate + ATP <=> 2-Phospho-D-glycerate + ADP (R08572, EC 2.7.1.165). Catalysed by glycerate 2-kinase: Runsl_4870.
  2-Phospho-D-glycerate <=> Phosphoenolpyruvate. 2-Phospho-D-glycerate <=> Phosphoenolpyruvate + H2O (R00658, EC 4.2.1.11). Catalysed by enolase 1/2/3: Runsl_4549.
  trans-Cinnamate <=> cis-3-(3-Carboxyethenyl)-3,5-cyclohexadiene-1,2-diol. trans-Cinnamate + Oxygen + NADH + H+ <=> cis-3-(3-Carboxyethenyl)-3,5-cyclohexadiene-1,2-diol + NAD+ (R06783, EC 1.14.12.19). Catalysed by 3-phenylpropionate/trans-cinnamate dioxygenase ferredoxin reductase component: Runsl_0438.
  Phenylacetyl-CoA <=> 2-(1,2-Epoxy-1,2-dihydrophenyl)acetyl-CoA. Phenylacetyl-CoA + Oxygen + NADPH + H+ <=> 2-(1,2-Epoxy-1,2-dihydrophenyl)acetyl-CoA + H2O + NADP+ (R09838, EC 1.14.13.149). Catalysed by ring-1,2-phenylacetyl-CoA epoxidase subunit PaaE: Runsl_5078, Runsl_5600.
  2-(1,2-Epoxy-1,2-dihydrophenyl)acetyl-CoA <=> 2-Oxepin-2(3H)-ylideneacetyl-CoA (R09837, EC 5.3.3.18). Catalysed by 2-(1,2-epoxy-1,2-dihydrophenyl)acetyl-CoA isomerase: Runsl_5590.
  3-Oxo-5,6-dehydrosuberyl-CoA <=> 5-Carboxy-2-pentenoyl-CoA. 3-Oxo-5,6-dehydrosuberyl-CoA + CoA <=> 5-Carboxy-2-pentenoyl-CoA + Acetyl-CoA (R09839, EC 2.3.1.223). Catalysed by 2-(1,2-epoxy-1,2-dihydrophenyl)acetyl-CoA isomerase: Runsl_5590.
  5-Carboxy-2-pentenoyl-CoA <=> (3S)-3-Hydroxyadipyl-CoA. 5-Carboxy-2-pentenoyl-CoA + H2O <=> (3S)-3-Hydroxyadipyl-CoA (R06942, EC 4.2.1.17). Catalysed by 3-hydroxyacyl-CoA dehydrogenase / enoyl-CoA hydratase / 3-hydroxybutyryl-CoA epimerase: Runsl_5517.
  (3S)-3-Hydroxyadipyl-CoA <=> 3-Oxoadipyl-CoA. (3S)-3-Hydroxyadipyl-CoA + NAD+ <=> 3-Oxoadipyl-CoA + NADH + H+ (R06941, EC 1.1.1.157, 1.1.1.35). Catalysed by 3-hydroxybutyryl-CoA dehydrogenase: Runsl_5094; 3-hydroxyacyl-CoA dehydrogenase / enoyl-CoA hydratase / 3-hydroxybutyryl-CoA epimerase: Runsl_5517.
  3-Oxoadipyl-CoA <=> Succinyl-CoA. Succinyl-CoA + Acetyl-CoA <=> CoA + 3-Oxoadipyl-CoA (R00829, EC 2.3.1.16, 2.3.1.174). Catalysed by acetyl-CoA acyltransferase: Runsl_0602; 3-oxoadipyl-CoA thiolase: Runsl_0521.
  Acetate <=> Acetyl-CoA. ATP + Acetate + CoA <=> AMP + Diphosphate + Acetyl-CoA (R00235, EC 6.2.1.1). Catalysed by acetyl-CoA synthetase: Runsl_2676.
  10-Formyltetrahydrofolate <=> 5,10-Methenyltetrahydrofolate. 5,10-Methenyltetrahydrofolate + H2O <=> 10-Formyltetrahydrofolate + H+ (R01655, EC 3.5.4.9). Catalysed by methylenetetrahydrofolate dehydrogenase (NADP+) / methenyltetrahydrofolate cyclohydrolase: Runsl_0182.
  5,10-Methenyltetrahydrofolate <=> 5,10-Methylenetetrahydrofolate. 5,10-Methylenetetrahydrofolate + NADP+ <=> 5,10-Methenyltetrahydrofolate + NADPH (R01220, EC 1.5.1.5). Catalysed by methylenetetrahydrofolate dehydrogenase (NADP+) / methenyltetrahydrofolate cyclohydrolase: Runsl_0182.
  5,10-Methylenetetrahydrofolate <=> 5-Methyltetrahydrofolate. 5-Methyltetrahydrofolate + NAD+ <=> 5,10-Methylenetetrahydrofolate + NADH + H+ (R07168, EC 1.5.1.54). Catalysed by methylenetetrahydrofolate reductase (NADH): Runsl_5412.
  D-Galactonate <=> 2-Dehydro-3-deoxy-D-galactonate. D-Galactonate <=> 2-Dehydro-3-deoxy-D-galactonate + H2O (R03033, EC 4.2.1.6). Catalysed by galactonate dehydratase: Runsl_1923, Runsl_5024, Runsl_5407.
  L-Aspartate <=> 4-Phospho-L-aspartate. ATP + L-Aspartate <=> ADP + 4-Phospho-L-aspartate (R00480, EC 2.7.2.4). Catalysed by aspartate kinase: Runsl_1054; bifunctional aspartokinase / homoserine dehydrogenase 1: Runsl_0408.
  4-Phospho-L-aspartate <=> L-Aspartate 4-semialdehyde. L-Aspartate 4-semialdehyde + Orthophosphate + NADP+ <=> 4-Phospho-L-aspartate + NADPH + H+ (R02291, EC 1.2.1.11). Catalysed by aspartate-semialdehyde dehydrogenase: Runsl_2821.
  L-Ribulose 5-phosphate <=> D-Xylulose 5-phosphate (R05850, EC 5.1.3.4). Catalysed by L-ribulose-5-phosphate 4-epimerase: Runsl_3385.
  D-Fructose 6-phosphate <=> D-Fructose 1,6-bisphosphate. ATP + D-Fructose 6-phosphate <=> ADP + D-Fructose 1,6-bisphosphate (R00756, EC 2.7.1.11). Catalysed by 6-phosphofructokinase 1: Runsl_0094; 6-phosphofructokinase 2: Runsl_0663.
  Oxaloacetate <=> Phosphoenolpyruvate. ATP + Oxaloacetate <=> ADP + Phosphoenolpyruvate + CO2 (R00341, EC 4.1.1.49). Catalysed by phosphoenolpyruvate carboxykinase (ATP): Runsl_5361.
  (S)-Malate <=> Pyruvate + CO2. (S)-Malate + NADP+ <=> Pyruvate + CO2 + NADPH + H+ (R00216, EC 1.1.1.40). Catalysed by malate dehydrogenase (oxaloacetate-decarboxylating)(NADP+): Runsl_4810.
  2-Oxo-2,3-dihydrofuran-5-acetate <=> 3-Oxoadipate. 2-Oxo-2,3-dihydrofuran-5-acetate + H2O <=> 3-Oxoadipate (R02991, EC 3.1.1.24). Catalysed by 3-oxoadipate enol-lactonase / 4-carboxymuconolactone decarboxylase: Runsl_0527.
  3-(Methylthio)acryloyl-CoA <=> Methanethiol + Acetaldehyde. 3-(Methylthio)acryloyl-CoA + 2 H2O <=> Acetaldehyde + Methanethiol + CoA + CO2 (R10936, EC 4.2.1.155). Catalysed by (methylthio)acryloyl-CoA hydratase: Runsl_0511.
  Thiosulfate <=> Tetrathionate. 2 Thiosulfate + 2 Ferricytochrome c <=> Tetrathionate + 2 Ferrocytochrome c (R00029, EC 1.8.2.2). Catalysed by thiosulfate dehydrogenase: Runsl_5783.
  Thiosulfate <=> Sulfate. Thiosulfate + 5 H2O + 8 Ferricytochrome c <=> 2 Sulfate + 8 Ferrocytochrome c + 10 H+ (R10151). Catalysed by S-sulfosulfanyl-L-cysteine sulfohydrolase: Runsl_5781; sulfane dehydrogenase subunit SoxC: Runsl_0296; S-disulfanyl-L-cysteine oxidoreductase SoxD: Runsl_0295.
  Nitrous oxide <=> Nitrogen. Nitrogen + 2 Ferricytochrome c + H2O <=> Nitrous oxide + 2 Ferrocytochrome c + 2 H+ (R02804, EC 1.7.2.4). Catalysed by nitrous-oxide reductase: Runsl_0111.
  Acetaldehyde <=> Acetate. Acetaldehyde + NAD+ + H2O <=> Acetate + NADH + H+ (R00710, EC 1.2.1.3). Catalysed by aldehyde dehydrogenase (NAD+): Runsl_2810.
  Acetaldehyde <=> Acetate. Acetaldehyde + NADP+ + H2O <=> Acetate + NADPH + H+ (R00711, EC 1.2.1.-). Catalysed by aldehyde dehydrogenase: Runsl_2605.

This pathway is Microbial metabolism in diverse environments - Runella slithyformis.
KEGG pathway rsi01120
Class: Pathway map
